Reactions with no subsystem in Peptostreptococcus anaerobius DSM 2949
Subsystem of AGORA 1.03 Peptostreptococcus anaerobius DSM 2949, a genome-scale metabolic model of Peptostreptococcus anaerobius DSM 2949. It holds 4 reactions and 20 genes.

reaction | equation | compartment | EC | gene rule | PMID
ATPS4: ATP synthase (four protons for one ATP) | ADP [cytosol] + 4 H+ [extracellular space] + phosphate [cytosol] -> ATP [cytosol] + H2O [cytosol] + 3 H+ [cytosol] | several | - | (1122950.3.peg.1331 and 1122950.3.peg.1332 and 1122950.3.peg.1333 and 1122950.3.peg.1334 and 1122950.3.peg.1335 and 1122950.3.peg.1336 and 1122950.3.peg.1337 and 1122950.3.peg.1338) or (1122950.3.peg.601 and 1122950.3.peg.602 and 1122950.3.peg.603 and 1122950.3.peg.604 and 1122950.3.peg.605 and 1122950.3.peg.606 and 1122950.3.peg.607 and 1122950.3.peg.608) | -
CYTBD: cytochrome oxidase bd (ubiquinol-8: 2 protons) | 2 H+ [cytosol] + 0.5 O2 [cytosol] + Ubiquinol-8 [cytosol] -> H2O [cytosol] + 2 H+ [extracellular space] + Ubiquinone-8 [cytosol] | several | - | unknown genes and g.29656.CDS.645) or ((g.29656.CDS.392 or g.29656.CDS.661) and unknown genes and g.29656.CDS.458 and unknown genes | -
CYTBD2: cytochrome oxidase bd (menaquinol-8: 2 protons) | 2 H+ [cytosol] + Menaquinol 8 [cytosol] + 0.5 O2 [cytosol] -> H2O [cytosol] + 2 H+ [extracellular space] + Menaquinone 8 [cytosol] | several | - | g.29656.CDS.645 | -
biomass072 | 0.0079397 10-Formyltetrahydrofolate + 0.0079397 2-Demethylmenaquinone 8 + 0.0079397 5-Methyltetrahydrofolate + 0.0079397 acyl carrier protein + 0.0018061 Peptidoglycan polymer (n subunits) + 0.0079397 Adenosylcobalamin + 0.0018061 Anteisoheptadecanoyllipoteichoic acid (n=24), linked, unsubstituted + 0.0018061 Anteisoheptadecanoyllipoteichoic acid (n=24), linked, N-acetyl-D-glucosamine + 0.0018061 Anteisoheptadecanoyllipoteichoic acid (n=24), linked, D-alanine substituted + 0.0018061 Anteisoheptadecanoyllipoteichoic acid (n=24), linked, glucose substituted + 0.26756 L-alanine + 0.0079397 S-Adenosyl-L-methionine + 0.1934 L-argininium(1+) + 0.14833 L-asparagine + 0.14833 L-aspartate(1-) + 41.2914 ATP + 0.0079397 calcium(2+) + 0.0079397 Chloride + 0.0085871 cardiolipin (tetraoctadecanoyl, n-C18:0) + 0.0085871 cardiolipin (14-methyl-hexadecanoyl, anteiso-C17) + 0.0085871 cardiolipin (15-methyl-hexadecanoyl, iso-C17) + 0.0079397 CoA + 0.0079397 Co2+ + 0.026124 CTP + 0.0079397 Cu2+ + 0.056954 L-cysteine + 0.017277 dATP + 0.0096001 dCTP + 0.0096001 dGTP + DNA replication + 0.017277 dTTP + 0.0079397 FAD + 0.0079397 Fe2+ + 0.0079397 Fe3+ + 0.26101 L-glutamine + 0.26101 L-glutamate(1-) + 0.40933 Glycine + 0.0018061 glycerol teichoic acid (n=45), linked, unsubstituted + 0.0018061 glycerol teichoic acid (n=45), linked, D-ala substituted + 0.0018061 glycerol teichoic acid (n=45), linked, glucose substituted + 0.0079397 Reduced glutathione + 0.042403 GTP + 41.257 H+ + 0.081948 L-histidine + 0.0018061 Isoheptadecanoyllipoteichoic acid (n=24), linked, unsubstituted + 0.0018061 Isoheptadecanoyllipoteichoic acid (n=24), linked, N-acetyl-D-glucosamine + 0.0018061 Isoheptadecanoyllipoteichoic acid (n=24), linked, D-alanine substituted + 0.0018061 Isoheptadecanoyllipoteichoic acid (n=24), linked, glucose substituted + 0.27043 L-isoleucine + 0.0079397 potassium + 0.34746 L-leucine + 0.3237 L-lysinium(1+) + 0.1135 L-methionine + 0.0079397 magnesium + 0.0079397 Mn2+ + 0.0079397 Menaquinone 8 + 0.0079397 NAD+ + 0.0079397 NADP+ + 0.0085871 phosphatidylethanolamine (dioctadecanoyl, n-C18:0) + 0.0085871 Phosphatidylethanolamine (14-methyl-hexadecanoyl, anteiso-C17) + 0.0085871 Phosphatidylethanolamine (15-methyl-hexadecanoyl, iso-C17) + 0.0085871 Phosphatidylglycerol (dioctadecanoyl, n-C18:0) + 0.0085871 Phosphatidylglycerol (14-methyl-hexadecanoyl, anteiso-C17) + 0.0085871 Phosphatidylglycerol (15-methyl-hexadecanoyl, iso-C17) + 0.17619 L-phenylalanine + 0.0079397 Protoheme + 0.16103 L-proline + Protein biosynthesis + 0.0079397 Putrescine + 0.0079397 Pyridoxal 5-phosphate + 0.0079397 Ubiquinone-8 + 0.0079397 Riboflavin + RNA transcription + 0.21675 L-serine + 0.0079397 Siroheme + 0.0079397 sulfate + 0.0079397 Spermidine + 0.0018061 Stearoyllipoteichoic acid (n=24), linked, unsubstituted + 0.0018061 Stearoyllipoteichoic acid (n=24), linked, N-acetyl-D-glucosamine + 0.0018061 Stearoyllipoteichoic acid (n=24), linked, D-alanine substituted + 0.0018061 Stearoyllipoteichoic acid (n=24), linked, glucose substituted + 0.0018061 minor teichoic acid (acetylgalactosamine glucose phosphate, n=30) + 0.0079397 5,6,7,8-Tetrahydrofolate + 0.0079397 Thiamine diphosphate + 0.18684 L-threonine + 0.054496 L-tryptophan + 0.11104 L-tyrosine + 0.0018061 Undecaprenyl diphosphate + 0.028225 UTP + 0.30772 L-valine + 0.0079397 Zinc -> 0.0072242 Peptidoglycan polymer (n-1 subunits) + 41.257 ADP + 0.0079397 apoprotein + Produced biomass + 0.0079397 Cobinamide + 0.0079397 5,6-Dimethylbenzimidazole + 45.354 H2O + 41.2491 phosphate + 0.1849 Diphosphate | cytosol | - | - | -